One subsystem of B3M02 (sirno/niche_expansion_data), a genome-scale metabolic model of an organism or community that the file does not name: 12 reactions and 20 genes.
The model file names no subsystems; reactions are grouped by the subsystem or pathway that their identifiers have in BiGG, VMH, KEGG or MetaCyc, so a group may be only a fragment of its pathway.

1. Fumarate reductase
   Fumarate + Menaquinol 8 -> Menaquinone 8 + Succinate  (cytosol)
   Genes: (SEED_fig_6666666_336701_peg_129 and SEED_fig_6666666_336701_peg_131 and SEED_fig_6666666_336701_peg_132) or (SEED_fig_6666666_336701_peg_130 and SEED_fig_6666666_336701_peg_131 and SEED_fig_6666666_336701_peg_132) or (SEED_fig_6666666_336701_peg_129 and SEED_fig_6666666_336701_peg_130 and SEED_fig_6666666_336701_peg_131 and SEED_fig_6666666_336701_peg_132)

2. Succinyl-CoA synthetase (ADP-forming), EC 6.2.1.5
   ATP + CoA + Succinate <-> ADP + Phosphate + Succinyl-CoA  (cytosol)
   Genes: SEED_fig_6666666_336701_peg_61 and SEED_fig_6666666_336701_peg_62

3. Fumarate reductase, EC 1.3.99.1
   2-Demethylmenaquinol 8 + Fumarate -> 2-Demethylmenaquinone 8 + Succinate  (cytosol)
   Genes: (SEED_fig_6666666_336701_peg_129 and SEED_fig_6666666_336701_peg_131 and SEED_fig_6666666_336701_peg_132) or (SEED_fig_6666666_336701_peg_130 and SEED_fig_6666666_336701_peg_131 and SEED_fig_6666666_336701_peg_132) or (SEED_fig_6666666_336701_peg_129 and SEED_fig_6666666_336701_peg_130 and SEED_fig_6666666_336701_peg_131 and SEED_fig_6666666_336701_peg_132)

4. Fumarase, EC 4.2.1.2
   Fumarate + H2O <-> L-Malate  (cytosol)
   Genes: SEED_fig_6666666_336701_peg_1816 or SEED_fig_6666666_336701_peg_1894

5. Malate dehydrogenase, EC 1.1.1.37
   L-Malate + NAD+ <-> H+ + NADH + Oxaloacetate  (cytosol)
   Genes: SEED_fig_6666666_336701_peg_3211

6. Citrate synthase, EC 2.3.3.3
   Acetyl-CoA + H2O + Oxaloacetate -> Citrate + CoA + H+  (cytosol)
   Genes: SEED_fig_6666666_336701_peg_53

7. Aconitase, EC 4.2.1.3
   Citrate <-> Isocitrate  (cytosol)
   Genes: SEED_fig_6666666_336701_peg_1332 or SEED_fig_6666666_336701_peg_2013

8. Aconitase (half-reaction B, Isocitrate hydro-lyase), EC 4.2.1.3
   Cis-Aconitate + H2O <-> Isocitrate  (cytosol)
   Genes: SEED_fig_6666666_336701_peg_1332 or SEED_fig_6666666_336701_peg_2013

9. Isocitrate dehydrogenase (NADP), EC 1.1.1.42
   Isocitrate + NADP+ <-> 2-Oxoglutarate + CO2 + NADPH  (cytosol)
   Genes: SEED_fig_6666666_336701_peg_605

10. 2-Oxogluterate dehydrogenase, EC 2.3.1.61
   2-Oxoglutarate + CoA + NAD+ -> CO2 + NADH + Succinyl-CoA  (cytosol)
   Genes: (SEED_fig_6666666_336701_peg_2963 and SEED_fig_6666666_336701_peg_59) or (SEED_fig_6666666_336701_peg_2963 and SEED_fig_6666666_336701_peg_59 and SEED_fig_6666666_336701_peg_60)

11. Aconitase (half-reaction A, Citrate hydro-lyase), EC 4.2.1.3
   Citrate <-> Cis-Aconitate + H2O  (cytosol)
   Genes: SEED_fig_6666666_336701_peg_1332 or SEED_fig_6666666_336701_peg_2013

12. Succinate dehydrogenase, EC 1.3.5.1
   FADH2 + Fumarate -> FAD + Succinate  (cytosol)
   Genes: SEED_fig_6666666_336701_peg_55 and SEED_fig_6666666_336701_peg_56 and SEED_fig_6666666_336701_peg_57 and SEED_fig_6666666_336701_peg_58

Subsystem: Citric Acid Cycle